AGORA2 Coprococcus nov ERR1203948: Pyruvate metabolism
Organism: Coprococcus nov ERR1203948
14 reactions and 20 genes.

reaction | equation | compartment | EC | gene rule | PMID
aldehyde dehydrogenase (aminoacetaldehyde, nad[c]) | Aminoacetaldehyde + H2O + NAD+ <=> Glycine + 2 H+ + NADH | cytosol | 1.2.1.3 | ERR1203948.contigs.RAST.CDS.1932 | -
acetate kinase | Acetate + ATP <=> Acetyl phosphate + ADP | cytosol | 2.7.2.1 | ERR1203948.contigs.RAST.CDS.789 | -
phosphotransacetylase | Acetyl-CoA + phosphate <=> Acetyl phosphate + CoA | cytosol | 2.3.1.8 | ERR1203948.contigs.RAST.CDS.238 | -
alcohol dehydrogenase (glycerol) | D-Glyceraldehyde + H+ + NADH <=> Glycerol + NAD+ | cytosol | 1.1.1.1 | ERR1203948.contigs.RAST.CDS.2355 or ERR1203948.contigs.RAST.CDS.2797 | -
alcohol dehydrogenase (butanol) | butanol + NAD+ <=> Butanal + H+ + NADH | cytosol | 1.1.1.- | (ERR1203948.contigs.RAST.CDS.613 or ERR1203948.contigs.RAST.CDS.1054 or ERR1203948.contigs.RAST.CDS.2975) and unknown gene | -
L-Lactate dehydrogenase, irreversible | 2 Ferricytochrome c + L-lactate => 2 Ferrocytochrome C + 2 H+ + Pyruvate | cytosol | - | ERR1203948.contigs.RAST.CDS.675 or ERR1203948.contigs.RAST.CDS.2064 | -
pyruvate formate lyase | CoA + Pyruvate => Acetyl-CoA + Formate | cytosol | 2.3.1.54 | (ERR1203948.contigs.RAST.CDS.3064 or ERR1203948.contigs.RAST.CDS.2570) or (ERR1203948.contigs.RAST.CDS.3063 or ERR1203948.contigs.RAST.CDS.2571) | -
Acetyl-CoA:carbon-dioxide ligase (ADP-forming) | Acetyl-CoA + Carboxybiotin-carboxyl-carrier protein => Holocarboxylase (biotin covalent bound to Lys residue of apoC) + Malonyl-CoA | cytosol | 6.4.1.2 | ERR1203948.contigs.RAST.CDS.2255 and (ERR1203948.contigs.RAST.CDS.391 or ERR1203948.contigs.RAST.CDS.2255) | -
Pyruvate-flavodoxin oxidoreductase (EC 1.2.7.-) | Acetyl-CoA + CO2 + Reduced ferredoxin <=> CoA + Oxidized ferredoxin + H+ + Pyruvate | cytosol | 1.2.7.1 | ERR1203948.contigs.RAST.CDS.2626 | -
L-Lactate dehydrogenase (ubiquinone) | L-lactate + Ubiquinone-8 => Pyruvate + Ubiquinol-8 | cytosol | 1.1.2.3 | ERR1203948.contigs.RAST.CDS.675 or ERR1203948.contigs.RAST.CDS.2064 | -
L-Lactate dehydrogenase (menaquinone) | L-lactate + Menaquinone 8 => Menaquinol 8 + Pyruvate | cytosol | 1.1.2.3 | ERR1203948.contigs.RAST.CDS.675 or ERR1203948.contigs.RAST.CDS.2064 | -
Malic Enzyme (NADP) | L-malate + NADP+ => CO2 + NADPH + Pyruvate | cytosol | 1.1.1.40 | ERR1203948.contigs.RAST.CDS.2788 | -
Methylglyoxal Synthase | Dihydroxyacetone phosphate => methylglyoxal + phosphate | cytosol | 4.2.3.3 | ERR1203948.contigs.RAST.CDS.3202 | -
Lactoylglutathione Lyase | Reduced glutathione + methylglyoxal => (R)-S-lactoylglutathionate(1-) | cytosol | 4.4.1.5 | ERR1203948.contigs.RAST.CDS.1950 | -